results_no_weight_file (opencobra/cobratoolbox): Transport (part 44 of 50)
Organism: Escherichia coli str. K-12 substr. MG1655
14343 reactions.
The model file names no subsystems; reactions are grouped by the subsystem or pathway that their identifiers have in BiGG, VMH, KEGG or MetaCyc, so a group may be only a fragment of its pathway.

- NeuNGc [extracellular space] <-> NeuNGc [cytosol]. Transport of-HC01115 ([c] to[e]), no gene assigned.
- NeuNGc [periplasm] <-> NeuNGc [cytosol]. Transport of-HC01115 ([c] to[p]), no gene assigned.
- 6-Lactoyl-5,6,7,8-tetrahydropterin [extracellular space] <-> 6-Lactoyl-5,6,7,8-tetrahydropterin [cytosol]. Transport of-HC01254 ([c] to[e]), no gene assigned.
- 6-Lactoyl-5,6,7,8-tetrahydropterin [periplasm] <-> 6-Lactoyl-5,6,7,8-tetrahydropterin [cytosol]. Transport of-HC01254 ([c] to[p]), no gene assigned.
- HC01321 [extracellular space] <-> HC01321 [cytosol]. Transport of-HC01321 ([c] to[e]), no gene assigned.
- HC01321 [periplasm] <-> HC01321 [cytosol]. Transport of-HC01321 ([c] to[p]), no gene assigned.
- 3-Carboxy-1-hydroxypropyl-ThPP [extracellular space] <-> 3-Carboxy-1-hydroxypropyl-ThPP [cytosol]. Transport of-HC01435 ([c] to[e]), no gene assigned.
- 3-Carboxy-1-hydroxypropyl-ThPP [periplasm] <-> 3-Carboxy-1-hydroxypropyl-ThPP [cytosol]. Transport of-HC01435 ([c] to[p]), no gene assigned.
- 3-Keto-beta-D-galactose [extracellular space] <-> 3-Keto-beta-D-galactose [cytosol]. Transport of-HC01440 ([c] to[e]), no gene assigned.
- 3-Keto-beta-D-galactose [periplasm] <-> 3-Keto-beta-D-galactose [cytosol]. Transport of-HC01440 ([c] to[p]), no gene assigned.
- Lactose-6P [extracellular space] <-> Lactose-6P [cytosol]. Transport of-HC01441 ([c] to[e]), no gene assigned.
- Lactose-6P [periplasm] <-> Lactose-6P [cytosol]. Transport of-HC01441 ([c] to[p]), no gene assigned.
- Galactosylglycerol [extracellular space] <-> Galactosylglycerol [cytosol]. Transport of-HC01444 ([c] to[e]), no gene assigned.
- Galactosylglycerol [periplasm] <-> Galactosylglycerol [cytosol]. Transport of-HC01444 ([c] to[p]), no gene assigned.
- 3-Ketolactose [extracellular space] <-> 3-Ketolactose [cytosol]. Transport of-HC01446 ([c] to[e]), no gene assigned.
- 3-Ketolactose [periplasm] <-> 3-Ketolactose [cytosol]. Transport of-HC01446 ([c] to[p]), no gene assigned.
- 3alpha,7alpha,12alpha,24-Tetrahydroxy-5beta-cholestanoyl-CoA [extracellular space] <-> 3alpha,7alpha,12alpha,24-Tetrahydroxy-5beta-cholestanoyl-CoA [cytosol]. Transport of-HC01459 ([c] to[e]), no gene assigned.
- 3alpha,7alpha,12alpha,24-Tetrahydroxy-5beta-cholestanoyl-CoA [periplasm] <-> 3alpha,7alpha,12alpha,24-Tetrahydroxy-5beta-cholestanoyl-CoA [cytosol]. Transport of-HC01459 ([c] to[p]), no gene assigned.
- Gentisate aldehyde [extracellular space] <-> Gentisate aldehyde [cytosol]. Transport of-HC01522 ([c] to[e]), no gene assigned.
- Gentisate aldehyde [periplasm] <-> Gentisate aldehyde [cytosol]. Transport of-HC01522 ([c] to[p]), no gene assigned.
- Gamma-Glutamyl-beta-cyanoalanine [extracellular space] <-> Gamma-Glutamyl-beta-cyanoalanine [cytosol]. Transport of-HC01577 ([c] to[e]), no gene assigned.
- Gamma-Glutamyl-beta-cyanoalanine [periplasm] <-> Gamma-Glutamyl-beta-cyanoalanine [cytosol]. Transport of-HC01577 ([c] to[p]), no gene assigned.
- Uroporphyrinogen I(8-) [extracellular space] <-> Uroporphyrinogen I(8-) [cytosol]. Transport of-HC01609 ([c] to[e]), no gene assigned.
- Uroporphyrinogen I(8-) [periplasm] <-> Uroporphyrinogen I(8-) [cytosol]. Transport of-HC01609 ([c] to[p]), no gene assigned.
- HC01610 [extracellular space] <-> HC01610 [cytosol]. Transport of-HC01610 ([c] to[e]), no gene assigned.
- HC01610 [periplasm] <-> HC01610 [cytosol]. Transport of-HC01610 ([c] to[p]), no gene assigned.
- Formamidopyrimidine nucleoside triphosphate [extracellular space] <-> Formamidopyrimidine nucleoside triphosphate [cytosol]. Transport of-HC01651 ([c] to[e]), no gene assigned.
- Formamidopyrimidine nucleoside triphosphate [periplasm] <-> Formamidopyrimidine nucleoside triphosphate [cytosol]. Transport of-HC01651 ([c] to[p]), no gene assigned.
- 2,5-Diaminopyrimidine nucleoside triphosphate [extracellular space] <-> 2,5-Diaminopyrimidine nucleoside triphosphate [cytosol]. Transport of-HC01652 ([c] to[e]), no gene assigned.
- 2,5-Diaminopyrimidine nucleoside triphosphate [periplasm] <-> 2,5-Diaminopyrimidine nucleoside triphosphate [cytosol]. Transport of-HC01652 ([c] to[p]), no gene assigned.
- Propinol adenylate [extracellular space] <-> Propinol adenylate [cytosol]. Transport of-HC01668 ([c] to[e]), no gene assigned.
- Propinol adenylate [periplasm] <-> Propinol adenylate [cytosol]. Transport of-HC01668 ([c] to[p]), no gene assigned.
- Acetyl adenylate [extracellular space] <-> Acetyl adenylate [cytosol]. Transport of-HC01672 ([c] to[e]), no gene assigned.
- Acetyl adenylate [periplasm] <-> Acetyl adenylate [cytosol]. Transport of-HC01672 ([c] to[p]), no gene assigned.
- HC01700 [extracellular space] <-> HC01700 [cytosol]. Transport of-HC01700 ([c] to[e]), no gene assigned.
- HC01700 [periplasm] <-> HC01700 [cytosol]. Transport of-HC01700 ([c] to[p]), no gene assigned.
- 2,5-Diamino-6-(5-triphosphoryl-3,4-trihydroxy-2-oxopentyl)- amino-4-oxopyrimidine [extracellular space] <-> 2,5-Diamino-6-(5-triphosphoryl-3,4-trihydroxy-2-oxopentyl)- amino-4-oxopyrimidine [cytosol]. Transport of-HC01710 ([c] to[e]), no gene assigned.
- 2,5-Diamino-6-(5-triphosphoryl-3,4-trihydroxy-2-oxopentyl)- amino-4-oxopyrimidine [periplasm] <-> 2,5-Diamino-6-(5-triphosphoryl-3,4-trihydroxy-2-oxopentyl)- amino-4-oxopyrimidine [cytosol]. Transport of-HC01710 ([c] to[p]), no gene assigned.
- S-Glutaryldihydrolipoamide [extracellular space] <-> S-Glutaryldihydrolipoamide [cytosol]. Transport of-HC01712 ([c] to[e]), no gene assigned.
- S-Glutaryldihydrolipoamide [periplasm] <-> S-Glutaryldihydrolipoamide [cytosol]. Transport of-HC01712 ([c] to[p]), no gene assigned.
- HC01797 [extracellular space] <-> HC01797 [cytosol]. Transport of-HC01797 ([c] to[e]), no gene assigned.
- HC01797 [periplasm] <-> HC01797 [cytosol]. Transport of-HC01797 ([c] to[p]), no gene assigned.
- Phosphodimethylethanolamine [extracellular space] <-> Phosphodimethylethanolamine [cytosol]. Transport of-HC01842 ([c] to[e]), no gene assigned.
- Phosphodimethylethanolamine [periplasm] <-> Phosphodimethylethanolamine [cytosol]. Transport of-HC01842 ([c] to[p]), no gene assigned.
- HC01944 [extracellular space] <-> HC01944 [cytosol]. Transport of-HC01944 ([c] to[e]), no gene assigned.
- HC01944 [periplasm] <-> HC01944 [cytosol]. Transport of-HC01944 ([c] to[p]), no gene assigned.
- HC02108 [extracellular space] <-> HC02108 [cytosol]. Transport of-HC02108 ([c] to[e]), no gene assigned.
- HC02108 [periplasm] <-> HC02108 [cytosol]. Transport of-HC02108 ([c] to[p]), no gene assigned.
- HC02109 [extracellular space] <-> HC02109 [cytosol]. Transport of-HC02109 ([c] to[e]), no gene assigned.
- HC02109 [periplasm] <-> HC02109 [cytosol]. Transport of-HC02109 ([c] to[p]), no gene assigned.
- 4Alpha-Methylzymosterol [extracellular space] <-> 4Alpha-Methylzymosterol [cytosol]. Transport of-HC02110 ([c] to[e]), no gene assigned.
- 4Alpha-Methylzymosterol [periplasm] <-> 4Alpha-Methylzymosterol [cytosol]. Transport of-HC02110 ([c] to[p]), no gene assigned.
- HC02179 [extracellular space] <-> HC02179 [cytosol]. Transport of-HC02179 ([c] to[e]), no gene assigned.
- HC02179 [periplasm] <-> HC02179 [cytosol]. Transport of-HC02179 ([c] to[p]), no gene assigned.
- Thromboxane-b2 [extracellular space] <-> Thromboxane-b2 [cytosol]. Transport of-HC02180 ([c] to[e]), no gene assigned.
- Thromboxane-b2 [periplasm] <-> Thromboxane-b2 [cytosol]. Transport of-HC02180 ([c] to[p]), no gene assigned.
- Reverse-triiodthyronine [extracellular space] <-> Reverse-triiodthyronine [cytosol]. Transport of-HC02187 ([c] to[e]), no gene assigned.
- Reverse-triiodthyronine [periplasm] <-> Reverse-triiodthyronine [cytosol]. Transport of-HC02187 ([c] to[p]), no gene assigned.
- Prostaglandin A2 [extracellular space] <-> Prostaglandin A2 [cytosol]. Transport of-HC02203 ([c] to[e]), no gene assigned.
- Prostaglandin A2 [periplasm] <-> Prostaglandin A2 [cytosol]. Transport of-HC02203 ([c] to[p]), no gene assigned.
- Prostaglandin-b2 [extracellular space] <-> Prostaglandin-b2 [cytosol]. Transport of-HC02205 ([c] to[e]), no gene assigned.
- Prostaglandin-b2 [periplasm] <-> Prostaglandin-b2 [cytosol]. Transport of-HC02205 ([c] to[p]), no gene assigned.
- Prostaglandin-c2 [extracellular space] <-> Prostaglandin-c2 [cytosol]. Transport of-HC02207 ([c] to[e]), no gene assigned.
- Prostaglandin-c2 [periplasm] <-> Prostaglandin-c2 [cytosol]. Transport of-HC02207 ([c] to[p]), no gene assigned.
- Prostaglandin-g2 [extracellular space] <-> Prostaglandin-g2 [cytosol]. Transport of-HC02217 ([c] to[e]), no gene assigned.
- Prostaglandin-g2 [periplasm] <-> Prostaglandin-g2 [cytosol]. Transport of-HC02217 ([c] to[p]), no gene assigned.
- Hexadecenal [extracellular space] <-> Hexadecenal [cytosol]. Transport of-HC02228 ([c] to[e]), no gene assigned.
- Hexadecenal [periplasm] <-> Hexadecenal [cytosol]. Transport of-HC02228 ([c] to[p]), no gene assigned.
- L 2 Aminoadipate 6 semialdehyde C6H11NO3 [extracellular space] <-> L 2 Aminoadipate 6 semialdehyde C6H11NO3 [cytosol]. Transport of-L2aadp6sa ([c] to[e]), no gene assigned.
- L 2 Aminoadipate 6 semialdehyde C6H11NO3 [periplasm] <-> L 2 Aminoadipate 6 semialdehyde C6H11NO3 [cytosol]. Transport of-L2aadp6sa ([c] to[p]), no gene assigned.
- L-alanine-D-glutamate [extracellular space] <-> L-alanine-D-glutamate [cytosol]. Transport of-LalaDglu ([c] to[e]), no gene assigned.
- L-alanine-D-glutamate-meso-2,6-diaminoheptanedioate [extracellular space] <-> L-alanine-D-glutamate-meso-2,6-diaminoheptanedioate [cytosol]. Transport of-LalaDgluMdap ([c] to[e]), no gene assigned.
- L-alanine-D-glutamate-meso-2,6-diaminoheptanedioate [periplasm] <-> L-alanine-D-glutamate-meso-2,6-diaminoheptanedioate [cytosol]. Transport of-LalaDgluMdap ([c] to[p]), no gene assigned.
- L-alanine-D-glutamate-meso-2,6-diaminoheptanedioate-D-alanine [extracellular space] <-> L-alanine-D-glutamate-meso-2,6-diaminoheptanedioate-D-alanine [cytosol]. Transport of-LalaDgluMdapDala ([c] to[e]), no gene assigned.
- L-alanine-D-glutamate-meso-2,6-diaminoheptanedioate-D-alanine [periplasm] <-> L-alanine-D-glutamate-meso-2,6-diaminoheptanedioate-D-alanine [cytosol]. Transport of-LalaDgluMdapDala ([c] to[p]), no gene assigned.
- L-alanine-L-glutamate [extracellular space] <-> L-alanine-L-glutamate [cytosol]. Transport of-LalaLglu ([c] to[e]), no gene assigned.
- Lcystin [extracellular space] <-> Lcystin [cytosol]. Transport of-Lcystin ([c] to[e]), no gene assigned.
- Lcystin [periplasm] <-> Lcystin [cytosol]. Transport of-Lcystin ([c] to[p]), no gene assigned.
- L Formylkynurenine C11H12N2O4 [extracellular space] <-> L Formylkynurenine C11H12N2O4 [cytosol]. Transport of-Lfmkynr ([c] to[e]), no gene assigned.
- L Formylkynurenine C11H12N2O4 [periplasm] <-> L Formylkynurenine C11H12N2O4 [cytosol]. Transport of-Lfmkynr ([c] to[p]), no gene assigned.
- L Kynurenine C10H12N2O3 [extracellular space] <-> L Kynurenine C10H12N2O3 [cytosol]. Transport of-Lkynr ([c] to[e]), no gene assigned.
- L Kynurenine C10H12N2O3 [periplasm] <-> L Kynurenine C10H12N2O3 [cytosol]. Transport of-Lkynr ([c] to[p]), no gene assigned.
- L-pipecolic acid; piperidine-2-carboxylic acid [extracellular space] <-> L-pipecolic acid; piperidine-2-carboxylic acid [cytosol]. Transport of-Lpipecol ([c] to[e]), no gene assigned.
- L-pipecolic acid; piperidine-2-carboxylic acid [periplasm] <-> L-pipecolic acid; piperidine-2-carboxylic acid [cytosol]. Transport of-Lpipecol ([c] to[p]), no gene assigned.
- N1-Acetylspermidine [extracellular space] <-> N1-Acetylspermidine [cytosol]. Transport of-N1aspmd ([c] to[e]), no gene assigned.
- N1-Acetylspermidine [periplasm] <-> N1-Acetylspermidine [cytosol]. Transport of-N1aspmd ([c] to[p]), no gene assigned.
- N-Acetyl-L-aspartate [extracellular space] <-> N-Acetyl-L-aspartate [cytosol]. Transport of-Nacasp ([c] to[e]), no gene assigned.
- N-Acetyl-L-aspartate [periplasm] <-> N-Acetyl-L-aspartate [cytosol]. Transport of-Nacasp ([c] to[p]), no gene assigned.
- N-Acetylserotonin [extracellular space] <-> N-Acetylserotonin [cytosol]. Transport of-Nacsertn ([c] to[e]), no gene assigned.
- N-Acetylserotonin [periplasm] <-> N-Acetylserotonin [cytosol]. Transport of-Nacsertn ([c] to[p]), no gene assigned.
- Protein N6,N6-dimethyl-L-lysine [extracellular space] <-> Protein N6,N6-dimethyl-L-lysine [cytosol]. Transport of-Ndmelys ([c] to[e]), no gene assigned.
- Protein N6,N6-dimethyl-L-lysine [periplasm] <-> Protein N6,N6-dimethyl-L-lysine [cytosol]. Transport of-Ndmelys ([c] to[p]), no gene assigned.
- Histone N6-methyl-L-lysine [extracellular space] <-> Histone N6-methyl-L-lysine [cytosol]. Transport of-Nmelys ([c] to[e]), no gene assigned.
- Histone N6-methyl-L-lysine [periplasm] <-> Histone N6-methyl-L-lysine [cytosol]. Transport of-Nmelys ([c] to[p]), no gene assigned.
- N-Methyltryptophan [extracellular space] <-> N-Methyltryptophan [cytosol]. Transport of-Nmtrp ([c] to[e]), no gene assigned.
- N-Methyltryptophan [periplasm] <-> N-Methyltryptophan [cytosol]. Transport of-Nmtrp ([c] to[p]), no gene assigned.
- Protein N6,N6,N6-trimethyl-L-lysine [extracellular space] <-> Protein N6,N6,N6-trimethyl-L-lysine [cytosol]. Transport of-Ntmelys ([c] to[e]), no gene assigned.
- Protein N6,N6,N6-trimethyl-L-lysine [periplasm] <-> Protein N6,N6,N6-trimethyl-L-lysine [cytosol]. Transport of-Ntmelys ([c] to[p]), no gene assigned.
- S-Formylglutathione [extracellular space] <-> S-Formylglutathione [cytosol]. Transport of-Sfglutth ([c] to[e]), no gene assigned.
- S-Formylglutathione [periplasm] <-> S-Formylglutathione [cytosol]. Transport of-Sfglutth ([c] to[p]), no gene assigned.
- S Squalene 2 3 epoxide C30H50O [extracellular space] <-> S Squalene 2 3 epoxide C30H50O [cytosol]. Transport of-Ssq23epx ([c] to[e]), no gene assigned.
- S Squalene 2 3 epoxide C30H50O [periplasm] <-> S Squalene 2 3 epoxide C30H50O [cytosol]. Transport of-Ssq23epx ([c] to[p]), no gene assigned.
- Aminoacetaldehyde [extracellular space] <-> Aminoacetaldehyde [cytosol]. Transport of-aacald ([c] to[e]), no gene assigned.
- Aminoacetaldehyde [periplasm] <-> Aminoacetaldehyde [cytosol]. Transport of-aacald ([c] to[p]), no gene assigned.
- Acetoacetyl-CoA [extracellular space] <-> Acetoacetyl-CoA [cytosol]. Transport of-aacoa ([c] to[e]), no gene assigned.
- Acetoacetyl-CoA [periplasm] <-> Acetoacetyl-CoA [cytosol]. Transport of-aacoa ([c] to[p]), no gene assigned.
- aact [extracellular space] <-> aact [cytosol]. Transport of-aact ([c] to[e]), no gene assigned.
- aact [periplasm] <-> aact [cytosol]. Transport of-aact ([c] to[p]), no gene assigned.
- abt [extracellular space] <-> abt [cytosol]. Transport of-abt ([c] to[e]), no gene assigned.
- abt [periplasm] <-> abt [cytosol]. Transport of-abt ([c] to[p]), no gene assigned.
- ac [extracellular space] <-> ac [cytosol]. Transport of-ac ([c] to[e]), no gene assigned.
- ac [periplasm] <-> ac [cytosol]. Transport of-ac ([c] to[p]), no gene assigned.
- Acetyl-ACP [extracellular space] <-> Acetyl-ACP [cytosol]. Transport of-acACP ([c] to[e]), no gene assigned.
- Acetyl-ACP [periplasm] <-> Acetyl-ACP [cytosol]. Transport of-acACP ([c] to[p]), no gene assigned.
- acac [extracellular space] <-> acac [cytosol]. Transport of-acac ([c] to[e]), no gene assigned.
- acac [periplasm] <-> acac [cytosol]. Transport of-acac ([c] to[p]), no gene assigned.
- Acetaldehyde [extracellular space] <-> Acetaldehyde [cytosol]. Transport of-acald ([c] to[e]), no gene assigned.
- Acetaldehyde [periplasm] <-> Acetaldehyde [cytosol]. Transport of-acald ([c] to[p]), no gene assigned.
- N-Acetylanthranilate [extracellular space] <-> N-Acetylanthranilate [cytosol]. Transport of-acanth ([c] to[e]), no gene assigned.
- N-Acetylanthranilate [periplasm] <-> N-Acetylanthranilate [cytosol]. Transport of-acanth ([c] to[p]), no gene assigned.
- Acetyl-CoA [extracellular space] <-> Acetyl-CoA [cytosol]. Transport of-accoa ([c] to[e]), no gene assigned.
- Acetyl-CoA [periplasm] <-> Acetyl-CoA [cytosol]. Transport of-accoa ([c] to[p]), no gene assigned.
- Acetol cytosol [extracellular space] <-> Acetol cytosol [cytosol]. Transport of-acetol ([c] to[e]), no gene assigned.
- Acetol cytosol [periplasm] <-> Acetol cytosol [cytosol]. Transport of-acetol ([c] to[p]), no gene assigned.
- Acetone [extracellular space] <-> Acetone [cytosol]. Transport of-acetone ([c] to[e]), no gene assigned.
- Acetone [periplasm] <-> Acetone [cytosol]. Transport of-acetone ([c] to[p]), no gene assigned.
- N-Acetyl-L-glutamyl 5-phosphate [extracellular space] <-> N-Acetyl-L-glutamyl 5-phosphate [cytosol]. Transport of-acg5p ([c] to[e]), no gene assigned.
- N-Acetyl-L-glutamyl 5-phosphate [periplasm] <-> N-Acetyl-L-glutamyl 5-phosphate [cytosol]. Transport of-acg5p ([c] to[p]), no gene assigned.
- N-Acetyl-L-glutamate 5-semialdehyde [extracellular space] <-> N-Acetyl-L-glutamate 5-semialdehyde [cytosol]. Transport of-acg5sa ([c] to[e]), no gene assigned.
- N-Acetyl-L-glutamate 5-semialdehyde [periplasm] <-> N-Acetyl-L-glutamate 5-semialdehyde [cytosol]. Transport of-acg5sa ([c] to[p]), no gene assigned.
- N-Acetyl-D-galactosamine [extracellular space] <-> N-Acetyl-D-galactosamine [cytosol]. Transport of-acgal ([c] to[e]), no gene assigned.
- N-Acetyl-D-galactosamine [periplasm] <-> N-Acetyl-D-galactosamine [cytosol]. Transport of-acgal ([c] to[p]), no gene assigned.
- N-Acetyl-D-galactosamine 1-phosphate [extracellular space] <-> N-Acetyl-D-galactosamine 1-phosphate [cytosol]. Transport of-acgal1p ([c] to[e]), no gene assigned.
- N-Acetyl-D-galactosamine 1-phosphate [periplasm] <-> N-Acetyl-D-galactosamine 1-phosphate [cytosol]. Transport of-acgal1p ([c] to[p]), no gene assigned.
- N-Acetyl-D-glucosamine [extracellular space] <-> N-Acetyl-D-glucosamine [cytosol]. Transport of-acgam ([c] to[e]), no gene assigned.
- N-Acetyl-D-glucosamine [periplasm] <-> N-Acetyl-D-glucosamine [cytosol]. Transport of-acgam ([c] to[p]), no gene assigned.
- N-Acetyl-D-glucosamine 1-phosphate [extracellular space] <-> N-Acetyl-D-glucosamine 1-phosphate [cytosol]. Transport of-acgam1p ([c] to[e]), no gene assigned.
- N-Acetyl-D-glucosamine 1-phosphate [periplasm] <-> N-Acetyl-D-glucosamine 1-phosphate [cytosol]. Transport of-acgam1p ([c] to[p]), no gene assigned.
- N-Acetyl-D-glucosamine 6-phosphate [extracellular space] <-> N-Acetyl-D-glucosamine 6-phosphate [cytosol]. Transport of-acgam6p ([c] to[e]), no gene assigned.
- N-Acetyl-D-glucosamine 6-phosphate [periplasm] <-> N-Acetyl-D-glucosamine 6-phosphate [cytosol]. Transport of-acgam6p ([c] to[p]), no gene assigned.
- acglc-D [extracellular space] <-> acglc-D [cytosol]. Transport of-acglc-D ([c] to[e]), no gene assigned.
- acglc-D [periplasm] <-> acglc-D [cytosol]. Transport of-acglc-D ([c] to[p]), no gene assigned.
- N-Acetyl-L-glutamate [extracellular space] <-> N-Acetyl-L-glutamate [cytosol]. Transport of-acglu ([c] to[e]), no gene assigned.
- N-Acetyl-L-glutamate [periplasm] <-> N-Acetyl-L-glutamate [cytosol]. Transport of-acglu ([c] to[p]), no gene assigned.
- ach [extracellular space] <-> ach [cytosol]. Transport of-ach ([c] to[e]), no gene assigned.
- ach [periplasm] <-> ach [cytosol]. Transport of-ach ([c] to[p]), no gene assigned.
- Acetyl-maltose [extracellular space] <-> Acetyl-maltose [cytosol]. Transport of-acmalt ([c] to[e]), no gene assigned.
- Acetyl-maltose [periplasm] <-> Acetyl-maltose [cytosol]. Transport of-acmalt ([c] to[p]), no gene assigned.
- N-Acetyl-D-mannosamine [extracellular space] <-> N-Acetyl-D-mannosamine [cytosol]. Transport of-acmana ([c] to[e]), no gene assigned.
- N-Acetyl-D-mannosamine [periplasm] <-> N-Acetyl-D-mannosamine [cytosol]. Transport of-acmana ([c] to[p]), no gene assigned.
- N-Acetyl-D-mannosamine 6-phosphate [extracellular space] <-> N-Acetyl-D-mannosamine 6-phosphate [cytosol]. Transport of-acmanap ([c] to[e]), no gene assigned.
- N-Acetyl-D-mannosamine 6-phosphate [periplasm] <-> N-Acetyl-D-mannosamine 6-phosphate [cytosol]. Transport of-acmanap ([c] to[p]), no gene assigned.
- N-Acetylmuramate [extracellular space] <-> N-Acetylmuramate [cytosol]. Transport of-acmum ([c] to[e]), no gene assigned.
- N-Acetylmuramate [periplasm] <-> N-Acetylmuramate [cytosol]. Transport of-acmum ([c] to[p]), no gene assigned.
- N-acetylmuramate 6-phosphate [extracellular space] <-> N-acetylmuramate 6-phosphate [cytosol]. Transport of-acmum6p ([c] to[e]), no gene assigned.
- N-acetylmuramate 6-phosphate [periplasm] <-> N-acetylmuramate 6-phosphate [cytosol]. Transport of-acmum6p ([c] to[p]), no gene assigned.
- N-Acetylneuraminate [extracellular space] <-> N-Acetylneuraminate [cytosol]. Transport of-acnam ([c] to[e]), no gene assigned.
- N-Acetylneuraminate [periplasm] <-> N-Acetylneuraminate [cytosol]. Transport of-acnam ([c] to[p]), no gene assigned.
- N-Acetylneuraminate 9-phosphate [extracellular space] <-> N-Acetylneuraminate 9-phosphate [cytosol]. Transport of-acnamp ([c] to[e]), no gene assigned.
- N-Acetylneuraminate 9-phosphate [periplasm] <-> N-Acetylneuraminate 9-phosphate [cytosol]. Transport of-acnamp ([c] to[p]), no gene assigned.
- 4-Amino-4-deoxy-L-arabinose modified core oligosaccharide lipid A [extracellular space] <-> 4-Amino-4-deoxy-L-arabinose modified core oligosaccharide lipid A [cytosol]. Transport of-acolipa ([c] to[e]), no gene assigned.
- 4-Amino-4-deoxy-L-arabinose modified core oligosaccharide lipid A [periplasm] <-> 4-Amino-4-deoxy-L-arabinose modified core oligosaccharide lipid A [cytosol]. Transport of-acolipa ([c] to[p]), no gene assigned.
- acon-C [extracellular space] <-> acon-C [cytosol]. Transport of-acon-C ([c] to[e]), no gene assigned.
- acon-C [periplasm] <-> acon-C [cytosol]. Transport of-acon-C ([c] to[p]), no gene assigned.
- acon-T [extracellular space] <-> acon-T [cytosol]. Transport of-acon-T ([c] to[e]), no gene assigned.
- acon-T [periplasm] <-> acon-T [cytosol]. Transport of-acon-T ([c] to[p]), no gene assigned.
- E-3-carboxy-2-pentenedioate 6-methyl ester [extracellular space] <-> E-3-carboxy-2-pentenedioate 6-methyl ester [cytosol]. Transport of-aconm ([c] to[e]), no gene assigned.
- E-3-carboxy-2-pentenedioate 6-methyl ester [periplasm] <-> E-3-carboxy-2-pentenedioate 6-methyl ester [cytosol]. Transport of-aconm ([c] to[p]), no gene assigned.
- N2-Acetyl-L-ornithine [extracellular space] <-> N2-Acetyl-L-ornithine [cytosol]. Transport of-acorn ([c] to[e]), no gene assigned.
- N2-Acetyl-L-ornithine [periplasm] <-> N2-Acetyl-L-ornithine [cytosol]. Transport of-acorn ([c] to[p]), no gene assigned.
- acrn [extracellular space] <-> acrn [cytosol]. Transport of-acrn ([c] to[e]), no gene assigned.
- acrn [periplasm] <-> acrn [cytosol]. Transport of-acrn ([c] to[p]), no gene assigned.
- Acrylic acid [extracellular space] <-> Acrylic acid [cytosol]. Transport of-acryl ([c] to[e]), no gene assigned.
- Acrylic acid [periplasm] <-> Acrylic acid [cytosol]. Transport of-acryl ([c] to[p]), no gene assigned.
- O-Acetyl-L-serine [extracellular space] <-> O-Acetyl-L-serine [cytosol]. Transport of-acser ([c] to[e]), no gene assigned.
- O-Acetyl-L-serine [periplasm] <-> O-Acetyl-L-serine [cytosol]. Transport of-acser ([c] to[p]), no gene assigned.
- Acetoacetyl-ACP [extracellular space] <-> Acetoacetyl-ACP [cytosol]. Transport of-actACP ([c] to[e]), no gene assigned.
- actp [extracellular space] <-> actp [cytosol]. Transport of-actp ([c] to[e]), no gene assigned.
- actp [periplasm] <-> actp [cytosol]. Transport of-actp ([c] to[p]), no gene assigned.
- ade [extracellular space] <-> ade [cytosol]. Transport of-ade ([c] to[e]), no gene assigned.
- ade [periplasm] <-> ade [cytosol]. Transport of-ade ([c] to[p]), no gene assigned.
- adn [extracellular space] <-> adn [cytosol]. Transport of-adn ([c] to[e]), no gene assigned.
- adn [periplasm] <-> adn [cytosol]. Transport of-adn ([c] to[p]), no gene assigned.
- Adenosyl cobinamide [extracellular space] <-> Adenosyl cobinamide [cytosol]. Transport of-adocbi ([c] to[e]), no gene assigned.
- Adenosyl cobinamide [periplasm] <-> Adenosyl cobinamide [cytosol]. Transport of-adocbi ([c] to[p]), no gene assigned.
- Adenosyl cobinamide phosphate [extracellular space] <-> Adenosyl cobinamide phosphate [cytosol]. Transport of-adocbip ([c] to[e]), no gene assigned.
- Adenosyl cobinamide phosphate [periplasm] <-> Adenosyl cobinamide phosphate [cytosol]. Transport of-adocbip ([c] to[p]), no gene assigned.
- Adenosylcobalamin [extracellular space] <-> Adenosylcobalamin [cytosol]. Transport of-adocbl ([c] to[e]), no gene assigned.
- Adenosylcobalamin [periplasm] <-> Adenosylcobalamin [cytosol]. Transport of-adocbl ([c] to[p]), no gene assigned.
- ADP C10H12N5O10P2 [extracellular space] <-> ADP C10H12N5O10P2 [cytosol]. Transport of-adp ([c] to[e]), no gene assigned.
- ADP C10H12N5O10P2 [periplasm] <-> ADP C10H12N5O10P2 [cytosol]. Transport of-adp ([c] to[p]), no gene assigned.
- ADPglucose C16H23N5O15P2 [extracellular space] <-> ADPglucose C16H23N5O15P2 [cytosol]. Transport of-adpglc ([c] to[e]), no gene assigned.
- ADPglucose C16H23N5O15P2 [periplasm] <-> ADPglucose C16H23N5O15P2 [cytosol]. Transport of-adpglc ([c] to[p]), no gene assigned.
- adphep-DD [extracellular space] <-> adphep-DD [cytosol]. Transport of-adphep-DD ([c] to[e]), no gene assigned.
- adphep-DD [periplasm] <-> adphep-DD [cytosol]. Transport of-adphep-DD ([c] to[p]), no gene assigned.
- adphep-LD [extracellular space] <-> adphep-LD [cytosol]. Transport of-adphep-LD ([c] to[e]), no gene assigned.
- adphep-LD [periplasm] <-> adphep-LD [cytosol]. Transport of-adphep-LD ([c] to[p]), no gene assigned.
- Adenosine-5'-Diphosphate-D-Mannose [extracellular space] <-> Adenosine-5'-Diphosphate-D-Mannose [cytosol]. Transport of-adpman ([c] to[e]), no gene assigned.
- Adenosine-5'-Diphosphate-D-Mannose [periplasm] <-> Adenosine-5'-Diphosphate-D-Mannose [cytosol]. Transport of-adpman ([c] to[p]), no gene assigned.
- ADPribose C15H21N5O14P2 [extracellular space] <-> ADPribose C15H21N5O14P2 [cytosol]. Transport of-adprib ([c] to[e]), no gene assigned.
- ADPribose C15H21N5O14P2 [periplasm] <-> ADPribose C15H21N5O14P2 [cytosol]. Transport of-adprib ([c] to[p]), no gene assigned.
- adrn [extracellular space] <-> adrn [cytosol]. Transport of-adrn ([c] to[e]), no gene assigned.
- adrn [periplasm] <-> adrn [cytosol]. Transport of-adrn ([c] to[p]), no gene assigned.
- Adrenyl coenzyme A [extracellular space] <-> Adrenyl coenzyme A [cytosol]. Transport of-adrncoa ([c] to[e]), no gene assigned.
- Adrenyl coenzyme A [periplasm] <-> Adrenyl coenzyme A [cytosol]. Transport of-adrncoa ([c] to[p]), no gene assigned.
- Adenylylselenate [extracellular space] <-> Adenylylselenate [cytosol]. Transport of-adsel ([c] to[e]), no gene assigned.
- Adenylylselenate [periplasm] <-> Adenylylselenate [cytosol]. Transport of-adsel ([c] to[p]), no gene assigned.
- Adenosine-GDP-cobinamide [extracellular space] <-> Adenosine-GDP-cobinamide [cytosol]. Transport of-agdpcbi ([c] to[e]), no gene assigned.
- Adenosine-GDP-cobinamide [periplasm] <-> Adenosine-GDP-cobinamide [cytosol]. Transport of-agdpcbi ([c] to[p]), no gene assigned.
- agm [extracellular space] <-> agm [cytosol]. Transport of-agm ([c] to[e]), no gene assigned.
- agm [periplasm] <-> agm [cytosol]. Transport of-agm ([c] to[p]), no gene assigned.
- 3alpha-Hydroxy-5beta-androstan-17-one [extracellular space] <-> 3alpha-Hydroxy-5beta-androstan-17-one [cytosol]. Transport of-ahandrostan ([c] to[e]), no gene assigned.
- 3alpha-Hydroxy-5beta-androstan-17-one [periplasm] <-> 3alpha-Hydroxy-5beta-androstan-17-one [cytosol]. Transport of-ahandrostan ([c] to[p]), no gene assigned.
- Etiocholan-3alpha-ol-17-one 3-glucuronide [extracellular space] <-> Etiocholan-3alpha-ol-17-one 3-glucuronide [cytosol]. Transport of-ahandrostanglc ([c] to[e]), no gene assigned.
- Etiocholan-3alpha-ol-17-one 3-glucuronide [periplasm] <-> Etiocholan-3alpha-ol-17-one 3-glucuronide [cytosol]. Transport of-ahandrostanglc ([c] to[p]), no gene assigned.
- S-Adenosyl-L-homocysteine [extracellular space] <-> S-Adenosyl-L-homocysteine [cytosol]. Transport of-ahcys ([c] to[e]), no gene assigned.
- S-Adenosyl-L-homocysteine [periplasm] <-> S-Adenosyl-L-homocysteine [cytosol]. Transport of-ahcys ([c] to[p]), no gene assigned.
- ahdt [extracellular space] <-> ahdt [cytosol]. Transport of-ahdt ([c] to[e]), no gene assigned.
- ahdt [periplasm] <-> ahdt [cytosol]. Transport of-ahdt ([c] to[p]), no gene assigned.
- 5-Amino-1-(5-Phospho-D-ribosyl)imidazole-4-carboxamide [extracellular space] <-> 5-Amino-1-(5-Phospho-D-ribosyl)imidazole-4-carboxamide [cytosol]. Transport of-aicar ([c] to[e]), no gene assigned.
- 5-Amino-1-(5-Phospho-D-ribosyl)imidazole-4-carboxamide [periplasm] <-> 5-Amino-1-(5-Phospho-D-ribosyl)imidazole-4-carboxamide [cytosol]. Transport of-aicar ([c] to[p]), no gene assigned.
- air [extracellular space] <-> air [cytosol]. Transport of-air ([c] to[e]), no gene assigned.
- air [periplasm] <-> air [cytosol]. Transport of-air ([c] to[p]), no gene assigned.
- 1-alkyl 2-acylglycerol 3-phosphocholine [extracellular space] <-> 1-alkyl 2-acylglycerol 3-phosphocholine [cytosol]. Transport of-ak2gchol_hs ([c] to[e]), no gene assigned.
- 1-alkyl 2-acylglycerol 3-phosphocholine [periplasm] <-> 1-alkyl 2-acylglycerol 3-phosphocholine [cytosol]. Transport of-ak2gchol_hs ([c] to[p]), no gene assigned.
- 1-alkyl 2-acylglycerol 3-phosphate [extracellular space] <-> 1-alkyl 2-acylglycerol 3-phosphate [cytosol]. Transport of-ak2gp_hs ([c] to[e]), no gene assigned.
- 1-alkyl 2-acylglycerol 3-phosphate [periplasm] <-> 1-alkyl 2-acylglycerol 3-phosphate [cytosol]. Transport of-ak2gp_hs ([c] to[p]), no gene assigned.
- 1-alkyl 2-lysoglycerol 3-phosphocholine [extracellular space] <-> 1-alkyl 2-lysoglycerol 3-phosphocholine [cytosol]. Transport of-ak2lgchol_hs ([c] to[e]), no gene assigned.
- 1-alkyl 2-lysoglycerol 3-phosphocholine [periplasm] <-> 1-alkyl 2-lysoglycerol 3-phosphocholine [cytosol]. Transport of-ak2lgchol_hs ([c] to[p]), no gene assigned.
- akg [extracellular space] <-> akg [cytosol]. Transport of-akg ([c] to[e]), no gene assigned.
- akg [periplasm] <-> akg [cytosol]. Transport of-akg ([c] to[p]), no gene assigned.
- ala-B [extracellular space] <-> ala-B [cytosol]. Transport of-ala-B ([c] to[e]), no gene assigned.
- ala-B [periplasm] <-> ala-B [cytosol]. Transport of-ala-B ([c] to[p]), no gene assigned.
- ala-D [extracellular space] <-> ala-D [cytosol]. Transport of-ala-D ([c] to[e]), no gene assigned.
- ala-D [periplasm] <-> ala-D [cytosol]. Transport of-ala-D ([c] to[p]), no gene assigned.
- ala-L [extracellular space] <-> ala-L [cytosol]. Transport of-ala-L ([c] to[e]), no gene assigned.
- ala-L [periplasm] <-> ala-L [cytosol]. Transport of-ala-L ([c] to[p]), no gene assigned.
- D-Alanyl-D-alanine [extracellular space] <-> D-Alanyl-D-alanine [cytosol]. Transport of-alaala ([c] to[e]), no gene assigned.
- D-Alanyl-D-alanine [periplasm] <-> D-Alanyl-D-alanine [cytosol]. Transport of-alaala ([c] to[p]), no gene assigned.
- (S)-2-Acetolactate [extracellular space] <-> (S)-2-Acetolactate [cytosol]. Transport of-alac-S ([c] to[e]), no gene assigned.
- (S)-2-Acetolactate [periplasm] <-> (S)-2-Acetolactate [cytosol]. Transport of-alac-S ([c] to[p]), no gene assigned.
- L-Alanyl-tRNA(Ala) [extracellular space] <-> L-Alanyl-tRNA(Ala) [cytosol]. Transport of-alatrna ([c] to[e]), no gene assigned.
- L-Alanyl-tRNA(Ala) [periplasm] <-> L-Alanyl-tRNA(Ala) [cytosol]. Transport of-alatrna ([c] to[p]), no gene assigned.
- Aldstrn c [extracellular space] <-> Aldstrn c [cytosol]. Transport of-aldstrn ([c] to[e]), no gene assigned.
- Aldstrn c [periplasm] <-> Aldstrn c [cytosol]. Transport of-aldstrn ([c] to[p]), no gene assigned.
- all-D [extracellular space] <-> all-D [cytosol]. Transport of-all-D ([c] to[e]), no gene assigned.
- all-D [periplasm] <-> all-D [cytosol]. Transport of-all-D ([c] to[p]), no gene assigned.
- D-Allose 6-phosphate [extracellular space] <-> D-Allose 6-phosphate [cytosol]. Transport of-all6p ([c] to[e]), no gene assigned.
- D-Allose 6-phosphate [periplasm] <-> D-Allose 6-phosphate [cytosol]. Transport of-all6p ([c] to[p]), no gene assigned.
- Allantoin [extracellular space] <-> Allantoin [cytosol]. Transport of-alltn ([c] to[e]), no gene assigned.
- Allantoin [periplasm] <-> Allantoin [cytosol]. Transport of-alltn ([c] to[p]), no gene assigned.
- Allantoate [extracellular space] <-> Allantoate [cytosol]. Transport of-alltt ([c] to[e]), no gene assigned.
- Allantoate [periplasm] <-> Allantoate [cytosol]. Transport of-alltt ([c] to[p]), no gene assigned.
- Allulose 6-phosphate [extracellular space] <-> Allulose 6-phosphate [cytosol]. Transport of-allul6p ([c] to[e]), no gene assigned.
- Allulose 6-phosphate [periplasm] <-> Allulose 6-phosphate [cytosol]. Transport of-allul6p ([c] to[p]), no gene assigned.
- D-Altronate [extracellular space] <-> D-Altronate [cytosol]. Transport of-altrn ([c] to[e]), no gene assigned.
- D-Altronate [periplasm] <-> D-Altronate [cytosol]. Transport of-altrn ([c] to[p]), no gene assigned.
- amet [extracellular space] <-> amet [cytosol]. Transport of-amet ([c] to[e]), no gene assigned.
- amet [periplasm] <-> amet [cytosol]. Transport of-amet ([c] to[p]), no gene assigned.
- S-Adenosylmethioninamine [extracellular space] <-> S-Adenosylmethioninamine [cytosol]. Transport of-ametam ([c] to[e]), no gene assigned.
- S-Adenosylmethioninamine [periplasm] <-> S-Adenosylmethioninamine [cytosol]. Transport of-ametam ([c] to[p]), no gene assigned.
- amob [extracellular space] <-> amob [cytosol]. Transport of-amob ([c] to[e]), no gene assigned.
- amob [periplasm] <-> amob [cytosol]. Transport of-amob ([c] to[p]), no gene assigned.
- AMP C10H12N5O7P [extracellular space] <-> AMP C10H12N5O7P [cytosol]. Transport of-amp ([c] to[e]), no gene assigned.
- AMP C10H12N5O7P [periplasm] <-> AMP C10H12N5O7P [cytosol]. Transport of-amp ([c] to[p]), no gene assigned.
- 5alpha-androstane-3,17-dione [extracellular space] <-> 5alpha-androstane-3,17-dione [cytosol]. Transport of-andrstandn ([c] to[e]), no gene assigned.
- 5alpha-androstane-3,17-dione [periplasm] <-> 5alpha-androstane-3,17-dione [cytosol]. Transport of-andrstandn ([c] to[p]), no gene assigned.
- Androst-4-ene-3,17-dione [extracellular space] <-> Androst-4-ene-3,17-dione [cytosol]. Transport of-andrstndn ([c] to[e]), no gene assigned.
- Androst-4-ene-3,17-dione [periplasm] <-> Androst-4-ene-3,17-dione [cytosol]. Transport of-andrstndn ([c] to[p]), no gene assigned.
- Andrstrn c [extracellular space] <-> Andrstrn c [cytosol]. Transport of-andrstrn ([c] to[e]), no gene assigned.
- Andrstrn c [periplasm] <-> Andrstrn c [cytosol]. Transport of-andrstrn ([c] to[p]), no gene assigned.
- Androsterone glucuronide [extracellular space] <-> Androsterone glucuronide [cytosol]. Transport of-andrstrnglc ([c] to[e]), no gene assigned.
- Androsterone glucuronide [periplasm] <-> Androsterone glucuronide [cytosol]. Transport of-andrstrnglc ([c] to[p]), no gene assigned.
- N-Acetyl-D-glucosamine(anhydrous)N-Acetylmuramic acid [extracellular space] <-> N-Acetyl-D-glucosamine(anhydrous)N-Acetylmuramic acid [cytosol]. Transport of-anhgm ([c] to[e]), no gene assigned.
- N-Acetyl-D-glucosamine(anhydrous)N-Acetylmuramic acid [periplasm] <-> N-Acetyl-D-glucosamine(anhydrous)N-Acetylmuramic acid [cytosol]. Transport of-anhgm ([c] to[p]), no gene assigned.
- N-Acetyl-D-glucosamine(anhydrous)N-Acetylmuramyl-tripeptide [extracellular space] <-> N-Acetyl-D-glucosamine(anhydrous)N-Acetylmuramyl-tripeptide [cytosol]. Transport of-anhgm3p ([c] to[e]), no gene assigned.
- N-Acetyl-D-glucosamine(anhydrous)N-Acetylmuramyl-tripeptide [periplasm] <-> N-Acetyl-D-glucosamine(anhydrous)N-Acetylmuramyl-tripeptide [cytosol]. Transport of-anhgm3p ([c] to[p]), no gene assigned.
- N-Acetyl-D-glucosamine(anhydrous)N-Acetylmuramyl-tetrapeptide [extracellular space] <-> N-Acetyl-D-glucosamine(anhydrous)N-Acetylmuramyl-tetrapeptide [cytosol]. Transport of-anhgm4p ([c] to[e]), no gene assigned.
- N-Acetyl-D-glucosamine(anhydrous)N-Acetylmuramyl-tetrapeptide [periplasm] <-> N-Acetyl-D-glucosamine(anhydrous)N-Acetylmuramyl-tetrapeptide [cytosol]. Transport of-anhgm4p ([c] to[p]), no gene assigned.
- anhm [extracellular space] <-> anhm [cytosol]. Transport of-anhm ([c] to[e]), no gene assigned.
- 1,6-anhydrous-N-Acetylmuramyl-tripeptide [extracellular space] <-> 1,6-anhydrous-N-Acetylmuramyl-tripeptide [cytosol]. Transport of-anhm3p ([c] to[e]), no gene assigned.
- 1,6-anhydrous-N-Acetylmuramyl-tetrapeptide [extracellular space] <-> 1,6-anhydrous-N-Acetylmuramyl-tetrapeptide [cytosol]. Transport of-anhm4p ([c] to[e]), no gene assigned.
- anth [extracellular space] <-> anth [cytosol]. Transport of-anth ([c] to[e]), no gene assigned.
- anth [periplasm] <-> anth [cytosol]. Transport of-anth ([c] to[p]), no gene assigned.
- ap4a [extracellular space] <-> ap4a [cytosol]. Transport of-ap4a ([c] to[e]), no gene assigned.
- ap4a [periplasm] <-> ap4a [cytosol]. Transport of-ap4a ([c] to[p]), no gene assigned.
- Alpha-Pinene-oxide [extracellular space] <-> Alpha-Pinene-oxide [cytosol]. Transport of-apnnox ([c] to[e]), no gene assigned.
- Alpha-Pinene-oxide [periplasm] <-> Alpha-Pinene-oxide [cytosol]. Transport of-apnnox ([c] to[p]), no gene assigned.
- Apoprotein [extracellular space] <-> Apoprotein [cytosol]. Transport of-apoACP ([c] to[e]), no gene assigned.
- Apoprotein [periplasm] <-> Apoprotein [cytosol]. Transport of-apoACP ([c] to[p]), no gene assigned.
- appl [extracellular space] <-> appl [cytosol]. Transport of-appl ([c] to[e]), no gene assigned.
- appl [periplasm] <-> appl [cytosol]. Transport of-appl ([c] to[p]), no gene assigned.
- aps [extracellular space] <-> aps [cytosol]. Transport of-aps ([c] to[e]), no gene assigned.
- aps [periplasm] <-> aps [cytosol]. Transport of-aps ([c] to[p]), no gene assigned.
- D-Arabinose 5-phosphate [extracellular space] <-> D-Arabinose 5-phosphate [cytosol]. Transport of-ara5p ([c] to[e]), no gene assigned.
- D-Arabinose 5-phosphate [periplasm] <-> D-Arabinose 5-phosphate [cytosol]. Transport of-ara5p ([c] to[p]), no gene assigned.